Butanoate metabolism in Escherichia coli MA6
Subsystem of AGORA2 Escherichia coli MA6, a genome-scale metabolic model of Escherichia coli MA6, version 2.01. It holds 8 reactions and 7 genes.

- (S)-3-hydroxybutanoyl-CoA(4-) <=> (R)-3-hydroxybutanoyl-CoA(4-) in the cytosol. (S)-3-Hydroxybutanoyl-coa[c] 3-epimerase (EC 5.1.2.3), encoded by (BE28_RS01685 or BE28_RS09165) or (BE28_RS09165 or BE28_RS01685).
- Acetoacetyl-CoA + Acetate <=> Acetoacetate + Acetyl-CoA in the cytosol. Acetyl-CoA:acetoacetyl-CoA transferase, reversible (EC 2.8.3.8), encoded by BE28_RS13035 and BE28_RS13035.
- Acetate + Butanoyl-CoA <=> Acetyl-CoA + Butyrate in the cytosol. Acetyl-CoA:butyrate-CoA transferase, reversible (EC 2.8.3.8), encoded by BE28_RS13035 and BE28_RS13035.
- Flavin adenine dinucleotide oxidized + glutaryl-CoA(5-) + proton => crotonoyl-CoA(4-) + Carbon dioxide + Flavin adenine dinucleotide reduced in the cytosol. glutaryl-CoA dehydrogenase (EC 1.3.8.6), no gene assigned.
- crotonoyl-CoA(4-) + proton + Nicotinamide adenine dinucleotide - reduced <=> Butanoyl-CoA + Nicotinamide adenine dinucleotide in the cytosol. acyl-CoA dehydrogenase (butanoyl-CoA) (EC 1.3.8.1), encoded by BE28_RS22410.
- D-Malate + Nicotinamide adenine dinucleotide => Carbon dioxide + Nicotinamide adenine dinucleotide - reduced + Pyruvate in the cytosol. malate decarboxylating oxidoreductase (decarboxylating) (EC 1.1.1.83), encoded by BE28_RS12500 and BE28_RS12500.
- Water + Nicotinamide adenine dinucleotide + Succinic semialdehyde <=> 2 proton + Nicotinamide adenine dinucleotide - reduced + Succinate in the cytosol. succinate-semialdehyde dehydrogenase (NAD), reversible (EC 1.2.1.16, 1.2.1.24), encoded by BE28_RS14100.
- Water + Nicotinamide adenine dinucleotide phosphate + Succinic semialdehyde <=> 2 proton + Nicotinamide adenine dinucleotide phosphate - reduced + Succinate in the cytosol. succinate-semialdehyde dehydrogenase (NADP), reversible (EC 1.2.1.16), encoded by BE28_RS07795.

Genes: BE28_RS01685, BE28_RS09165, BE28_RS13035, BE28_RS22410, BE28_RS12500, BE28_RS14100, BE28_RS07795